One subsystem of AGORA2 Escherichia coli KD2, a genome-scale metabolic model of Escherichia coli KD2, version 2.01: 13 reactions and 7 genes.

1. N-Acetyl-D-galactosaminyl-(N-acetylneuraminyl)-D-galactosyl-D-glucosylceramide Hydrolase
   N-Acetyl-D-galactosaminyl-1,4-beta-N-acetylneuraminyl-2,3-alpha-D- galactosyl-1,4-beta-D-glucosylceramide + Water <-> N-acetylneuraminate + GA2  (cytosol)
   Genes: WP_000871496.1

2. (N-Acetylneuraminyl)-D-galactosyl-D-glucosylceramide hydrolase
   beta-D-Galactosyl-1,4-beta-D-glucosylceramide + N-acetylneuraminate <-> alpha-N-acetylneuraminosyl-(2->3)-beta-D-galactosyl-(1->4)-beta-D-glucosylceramide(1-) + Water  (cytosol)
   Genes: WP_000871496.1

3. beta-D-Galactosyl-1,4-beta-D-glucosylceramide galactohydrolase
   beta-D-Galactosyl-1,4-beta-D-glucosylceramide + Water <-> D-Galactose + D-glucosyl-N-acylsphingosine  (cytosol)
   Genes: ECKD2_RS20110

4. beta-D-Galactosyl-1,4-beta-D-glucosylceramide galactohydrolase
   beta-D-Galactosyl-1,4-beta-D-glucosylceramide + Water <-> beta D-Galactose + D-glucosyl-N-acylsphingosine  (cytosol)
   Genes: ECKD2_RS20110

5. Phosphatidate Phosphatase, EC 3.1.3.4
   ceramide 1-phosphate(2-) + Water -> N-acylsphingosine + hydrogenphosphate  (cytosol)
   Genes: WP_001309561.1

6. Sphingomyelin Synthase (Homo Sapiens)
   N-acylsphingosine + Phosphatidylcholine -> diglyceride + sphingomyelin betaine  (cytosol)
   Genes: WP_000461657.1

7. Sphingomyelin Phosphodiesterase, EC 3.1.4.12
   Water + sphingomyelin betaine -> choline phosphate(1-) + N-acylsphingosine + proton  (cytosol)
   Genes: ECKD2_RS09090

8. S-Adenosyl-L-Methionine:Phosphodimethylethanolamine N-Methyltransferase, EC 2.1.1.103
   Phosphodimethylethanolamine + S-Adenosyl-L-methionine <-> S-Adenosyl-L-homocysteine + choline phosphate(1-)  (cytosol)
   Genes: WP_000139102.1

9. S-Adenosyl-L-Methionine:Methylethanolamine Phosphate N-Methyltransferase, EC 2.1.1.103
   N-methylethanolaminium phosphate(1-) + S-Adenosyl-L-methionine <-> Phosphodimethylethanolamine + S-Adenosyl-L-homocysteine + 2 proton  (cytosol)
   Genes: WP_000139102.1

10. Phosphatidate Phosphatase, EC 3.1.3.4
   Water + sphingosine 1-phosphate(1-) -> hydrogenphosphate + sphingosine(1+)  (cytosol)
   Genes: WP_001309561.1

11. Sialidase, Cytosol (Neu2)
   N-acetylneuraminosyl-D-galactosyl-N-acetyl-D-galactosaminyl-(N-acetylneuraminosyl)-D-galactosyl-D-glucosylceramide dianion + Water -> N-acetylneuraminate + ganglioside GM1  (cytosol)
   Genes: WP_000871496.1

12. Serine C-Palmitoyltransferase, EC 2.3.1.50
   proton + Palmitoyl-CoA (n-C16:0CoA) + L-serine -> (2S)-1-hydroxy-3-oxooctadecan-2-aminium + Carbon dioxide + Coenzyme A  (cytosol)
   Genes: WP_000184796.1

13. 3-Sn-Phosphatidate Phosphohydrolase Sphingolipid Metabolism, EC 3.1.3.4
   Water + (2S,3R)-2-azaniumyl-3-hydroxyoctadecyl phosphate -> hydrogenphosphate + sphinganine(1+)  (cytosol)
   Genes: WP_001309561.1

Subsystem: Sphingolipid metabolism